Ubiquinone and other terpenoid-quinone biosynthesis in Lactobacillus helveticus DSM 20075 = CGMCC 1.1877
Subsystem of Lactobacillus helveticus DSM 20075 (Tjmoutinho/Lactobacillus), a genome-scale metabolic model of Lactobacillus helveticus DSM 20075 = CGMCC 1.1877. It holds 7 reactions and 2 genes.
The model file names no subsystems; reactions are grouped by the subsystem or pathway that their identifiers have in BiGG, VMH, KEGG or MetaCyc, so a group may be only a fragment of its pathway.

1. L-Tyrosine:2-oxoglutarate aminotransferase, EC 2.6.1.1, 2.6.1.5, 2.6.1.57
   2-Oxoglutarate + L-Tyrosine ⇌ L-Glutamate + p-hydroxyphenylpyruvate  (cytosol)
   Genes: 585520_._4_._peg_._723 or 585520_._4_._peg_._724

2. all-trans-octaprenyl-diphosphate:4-hydroxybenzoate 3-octaprenyltransferase, EC 2.5.1.-, 2.5.1.39
   4-Hydroxybenzoate + Farnesylfarnesylgeraniol → PPi + H+ + 3-Octaprenyl-4-hydroxybenzoate  (cytosol)

3. 3-octaprenyl-4-hydroxybenzoate carboxy-lyase, EC 4.1.1.-
   H+ + 3-Octaprenyl-4-hydroxybenzoate → CO2 + 2-Octaprenylphenol  (cytosol)

4. S-adenosyl-L-methionine:3-(all-trans-octaprenyl)benzene-1,2-diol 2-O-methyltransferase, EC 2.1.1.222
   S-Adenosyl-L-methionine + 2-Octaprenyl-6-hydroxyphenol → S-Adenosyl-homocysteine + H+ + 2-Octaprenyl-6-methoxyphenol  (cytosol)

5. rxn03397_c, EC 2.1.1.201
   S-Adenosyl-L-methionine + 2-Octaprenyl-6-methoxy-1,4-benzoquinone → S-Adenosyl-homocysteine + H+ + 2-Octaprenyl-3-methyl-6-methoxy-1,4-benzoquinone  (cytosol)

6. 2-Octaprenyl-3-methyl-6-methoxy-1,4-benzoquinone ,NADPH2:oxygen oxidoreductase, EC 1.14.13.-
   NADPH + O2 + H+ + 2-Octaprenyl-3-methyl-6-methoxy-1,4-benzoquinone → H2O + NADP + 2-Octaprenyl-3-methyl-5-hydroxy-6-methoxy-1,4-benzoquinone  (cytosol)

7. 3-demethylubiquinone-9 3-o-methyltransferase, EC 2.1.1.64
   S-Adenosyl-L-methionine + 2-Octaprenyl-3-methyl-5-hydroxy-6-methoxy-1,4-benzoquinone → S-Adenosyl-homocysteine + H+ + Ubiquinone-8  (cytosol)

Genes: 585520_._4_._peg_._723, 585520_._4_._peg_._724